TannulataAnkara (maureencarey/paradigm): Nucleotide Salvage Pathway
Organism: an organism or community that the file does not name
63 reactions and 25 genes.
The model file names no subsystems; reactions are grouped by the subsystem or pathway that their identifiers have in BiGG, VMH, KEGG or MetaCyc, so a group may be only a fragment of its pathway.

- AMP + H2O -> Adenosine + Phosphate in the cytosol. 5'-nucleotidase (AMP) (EC 3.1.3.5), encoded by TA03750-t26_1-p1. Rhea 29378, 29376; KEGG R00183; MetaNetX MNXR102037.
- Adenosine + ATP -> ADP + AMP + H+ in the cytosol. Adenosine kinase (EC 2.7.1.20, 2.7.1.74), encoded by TA03055-t26_1-p1. Rhea 20824, 20825; KEGG R00185; MetaNetX MNXR95456.
- ADP + Glutaredoxin (reduced) -> DADP + Glutaredoxin (oxidized) + H2O in the cytosol. Ribonucleoside-diphosphate reductase (ADP) (glutaredoxin), encoded by TA11820-t26_1-p1. MetaNetX MNXR104061.
- ATP + DADP -> ADP + DATP in the cytosol. Nucleoside-diphosphate kinase (ATP:dADP) (EC 2.7.4.6), encoded by TA03055-t26_1-p1 or TA13095-t26_1-p1. Rhea 27674, 27676; KEGG R01137; MetaNetX MNXR101940.
- GDP + Glutaredoxin (reduced) -> DGDP + Glutaredoxin (oxidized) + H2O in the cytosol. Ribonucleoside-diphosphate reductase (GDP) (glutaredoxin), encoded by TA11820-t26_1-p1. MetaNetX MNXR104063.
- ATP + DGDP -> ADP + DGTP in the cytosol. Nucleoside-diphosphate kinase (ATP:dGDP) (EC 2.7.4.6), encoded by TA03055-t26_1-p1 or TA13095-t26_1-p1. Rhea 27693, 27690; KEGG R01857; MetaNetX MNXR96118.
- DGTP + H2O -> DGMP + H+ + Diphosphate in the cytosol. Nucleoside triphosphate pyrophosphorylase (dgtp) (EC 3.6.1.9, 3.6.1.-, 3.6.1.19), encoded by TA17785-t26_1-p1. Rhea 28362, 28365; KEGG R01855; MetaNetX MNXR102049.
- DGMP + H2O -> Deoxyguanosine + Phosphate in the cytosol. 5'-nucleotidase (dGMP) (EC 3.1.3.89, 3.1.3.5), encoded by TA03750-t26_1-p1. Rhea 29379, 29380; KEGG R01968; MetaNetX MNXR102038.
- ATP + DGMP -> ADP + DGDP in the cytosol. Deoxyguanylate kinase (dGMP:ATP) (EC 2.7.4.13, 2.7.4.12, 2.7.4.8), encoded by TA13945-t26_1-p1. Rhea 12697, 12698; KEGG R02090; MetaNetX MNXR97320.
- DGTP + H2O -> DGDP + H+ + Phosphate in the cytosol. Nucleoside triphosphatase  dGTP (EC 3.6.1.15), encoded by TA17785-t26_1-p1. MetaNetX MNXR102044.
- Glutaredoxin (reduced) + UDP -> DUDP + Glutaredoxin (oxidized) + H2O in the cytosol. Ribonucleoside-diphosphate reductase (UDP) (glutaredoxin), encoded by TA11820-t26_1-p1. MetaNetX MNXR104067.
- ATP + DUDP -> ADP + DUTP in the cytosol. Nucleoside-diphosphate kinase (ATP:dUDP) (EC 2.7.4.6), encoded by TA03055-t26_1-p1 or TA13095-t26_1-p1. Rhea 28584, 28583; KEGG R02331; MetaNetX MNXR101938.
- DUTP + H2O -> DUMP + H+ + Diphosphate in the cytosol. DUTP diphosphatase (EC 3.6.1.23, 3.6.1.9, 3.6.1.-), encoded by TA17785-t26_1-p1 or TA20975-t26_1-p1. Rhea 10248, 10249; KEGG R02100; MetaNetX MNXR97822.
- DUMP + H2O -> Deoxyuridine + Phosphate in the cytosol. 5'-nucleotidase (dUMP) (EC 3.1.3.89, 3.1.3.5), encoded by TA03750-t26_1-p1. Rhea 29358, 29357; KEGG R02102; MetaNetX MNXR102028.
- ATP + DUMP -> ADP + DUDP in the cytosol. Uridylate kinase (dUMP) (EC 2.7.4.9, 2.7.4.13, 2.7.4.4), encoded by TA12510-t26_1-p1. Rhea 30656, 30655; KEGG R02098; MetaNetX MNXR105160.
- DUMP + 5,10-Methylenetetrahydrofolate -> 7,8-Dihydrofolate + DTMP in the cytosol. Thymidylate synthase (EC 2.1.1.45), encoded by TA08775-t26_1-p1. Rhea 12106, 12107; KEGG R02101; MetaNetX MNXR104889.
- DTMP + H2O -> Phosphate + Thymidine in the cytosol. 5'-nucleotidase (dTMP) (EC 3.1.3.35, 3.1.3.89, 3.1.3.5), encoded by TA03750-t26_1-p1. Rhea 11081, 11082; KEGG R01569; MetaNetX MNXR102035.
- ATP + Thymidine -> ADP + DTMP + H+ in the cytosol. Thymidine kinase (ATP:thymidine) (EC 2.7.1.21, 2.7.1.145), encoded by TA12510-t26_1-p1. Rhea 19131, 19132; KEGG R01567; MetaNetX MNXR104885.
- ATP + DTMP -> ADP + DTDP in the cytosol. DTMP kinase (EC 2.7.4.9, 2.7.4.13, 2.7.4.12), encoded by TA12510-t26_1-p1. Rhea 13517, 13519; KEGG R02094; MetaNetX MNXR97804.
- ATP + DTDP -> ADP + DTTP in the cytosol. Nucleoside-diphosphate kinase (ATP:dTDP) (EC 2.7.4.6), encoded by TA03055-t26_1-p1 or TA13095-t26_1-p1. Rhea 27684, 27683; KEGG R02093; MetaNetX MNXR101937.
- ATP + Reduced thioredoxin -> DATP + H2O + Oxidized thioredoxin in the cytosol. Ribonucleoside triphosphate reductase  ATP (EC 1.17.4.2), encoded by TA07275-t26_1-p1. KEGG R02014; MetaNetX MNXR104070.
- GTP + Reduced thioredoxin -> DGTP + H2O + Oxidized thioredoxin in the cytosol. Ribonucleoside triphosphate reductase  GTP (EC 1.17.4.2), encoded by TA07275-t26_1-p1. KEGG R02020; MetaNetX MNXR104073.
- ATP + DAMP -> ADP + DADP in the cytosol. Deoxyadenylate kinase (EC 2.7.4.11, 2.7.4.3, 2.7.4.13), encoded by (TA03055-t26_1-p1 and TA03055-t26_1-p1) or TA03055-t26_1-p1. Rhea 23101, 23103; KEGG R01547; MetaNetX MNXR96117.
- GTP -> 3',5'-Cyclic GMP + Diphosphate in the cytosol. Guanylate cyclase (EC 4.6.1.2, 4.6.1.1), encoded by TA15475-t26_1-p1. Rhea 13667, 13666; KEGG R00434; MetaNetX MNXR100463.
- 3',5'-Cyclic GMP + H2O -> GMP + H+ in the cytosol. 3',5'-cyclic-nucleotide phosphodiesterase (EC 3.1.4.35, 3.1.4.17), encoded by TA02890-t26_1-p1. Rhea 16959, 16960; KEGG R01234; MetaNetX MNXR100078.
- ATP + GMP -> ADP + GDP in the cytosol. Guanylate kinase (GMP:ATP) (EC 2.7.4.8), encoded by TA13945-t26_1-p1. Rhea 20783, 20780; KEGG R00332; MetaNetX MNXR100144.
- GTP + H2O -> GDP + H+ + Phosphate in the cytosol. Nucleoside-triphosphatase (GTP) (EC 3.6.1.5, 3.6.5.1, 3.6.5.3, 3.6.5.6, 3.6.5.2, 3.6.5.4, 3.6.1.15, 3.6.5.5), encoded by TA17785-t26_1-p1. Rhea 19670, 19672; KEGG R00335; MetaNetX MNXR102043.
- H2O + XTP -> H+ + Diphosphate + Xanthosine 5'-phosphate in the cytosol. Nucleoside triphosphate pyrophosphorylase (xtp) (EC 3.6.1.66, 3.6.1.-), encoded by TA17785-t26_1-p1. Rhea 28613, 28611; KEGG R02720; MetaNetX MNXR102051.
- H2O + Xanthosine 5'-phosphate -> Phosphate + Xanthosine in the cytosol. 5'-nucleotidase (XMP) (EC 3.1.3.5), encoded by TA03750-t26_1-p1. Rhea 28530, 28531; KEGG R02719; MetaNetX MNXR102029.
- AMP + GTP -> ADP + GDP in the cytosol. Adentylate kinase (GTP) (EC 2.7.4.10, 2.7.4.4), encoded by TA03055-t26_1-p1. Rhea 29864, 29866; MetaNetX MNXR95452.
- ATP -> CAMP + Diphosphate in the cytosol. Adenylate cyclase (EC 4.6.1.1), encoded by TA03520-t26_1-p1 or TA15475-t26_1-p1. Rhea 15389, 15391; KEGG R00089; MetaNetX MNXR95444.
- CAMP + H2O -> AMP + H+ in the cytosol. 3',5'-cyclic-nucleotide phosphodiesterase (EC 3.1.4.53, 3.1.4.17), encoded by TA02890-t26_1-p1. Rhea 25280, 25277; KEGG R00191; MetaNetX MNXR95886.
- 2 ATP + H+ -> P1,P4-Bis(5'-adenosyl) tetraphosphate + Diphosphate in the cytosol. Ap4A synthetase (EC 2.7.7), encoded by TA04275-t26_1-p1 or TA08620-t26_1-p1. Rhea 34935, 34938; MetaNetX MNXR95858.
- P1,P4-Bis(5'-adenosyl) tetraphosphate + H2O -> 2 ADP + 2 H+ in the cytosol. Ap4A hydrolase (EC 3.6.1.41), encoded by TA05075-t26_1-p1. Rhea 24255, 24254; KEGG R00125; MetaNetX MNXR95856.
- Cytosine + H2O + H+ -> Ammonium + Uracil in the cytosol. Cytosine deaminase (EC 3.5.4.1), encoded by TA18255-t26_1-p1. Rhea 20606, 20607; KEGG R00974; MetaNetX MNXR96927.
- ATP + GDP -> ADP + GTP in the cytosol. Nucleoside-diphosphate kinase (ATP:GDP) (EC 2.7.4.6), encoded by TA03055-t26_1-p1 or TA13095-t26_1-p1. Rhea 27688, 27686; KEGG R00330; MetaNetX MNXR96119.
- ATP + UDP -> ADP + UTP in the cytosol. Nucleoside-diphosphate kinase (ATP:UDP) (EC 2.7.4.6), encoded by TA03055-t26_1-p1 or TA13095-t26_1-p1. Rhea 25100, 25099; KEGG R00156; MetaNetX MNXR101935.
- Reduced thioredoxin + UTP -> DUTP + H2O + Oxidized thioredoxin in the cytosol. Ribonucleoside triphosphate reductase  UTP (EC 1.17.4.2), encoded by TA07275-t26_1-p1. KEGG R02023; MetaNetX MNXR104079.
- H2O + UTP -> H+ + Diphosphate + UMP in the cytosol. Nucleoside triphosphate pyrophosphorylase (utp) (EC 3.6.1.8, 3.6.1.9), encoded by TA17785-t26_1-p1. Rhea 29398, 29396; KEGG R00662; MetaNetX MNXR102055.
- H2O + UMP -> Phosphate + Uridine in the cytosol. 5'-nucleotidase (UMP) (EC 3.1.3.5), encoded by TA03750-t26_1-p1. Rhea 29359, 29362; KEGG R00963; MetaNetX MNXR102032.
- Phosphate + Uridine -> Alpha-D-Ribose 1-phosphate + Uracil in the cytosol. Pyrimidine-nucleoside phosphorylase (uracil) (EC 2.4.2.2, 2.4.2.3), encoded by TA13165-t26_1-p1. Rhea 24389, 24390; KEGG R01876; MetaNetX MNXR103377.
- ATP + H+ + Nicotinate D-ribonucleotide -> Deamino-NAD+ + Diphosphate in the cytosol. Nicotinate-nucleotide adenylyltransferase (EC 2.7.7.1, 2.7.7.18), encoded by TA18745-t26_1-p1. Rhea 22863, 22862; KEGG R03005; MetaNetX MNXR101978.
- CMP + H2O -> Cytidine + Phosphate in the cytosol. 5'-nucleotidase (CMP) (EC 3.1.3.91, 3.1.3.5), encoded by TA03750-t26_1-p1. Rhea 29370, 29368; KEGG R00511; MetaNetX MNXR102034.
- DAMP + H2O -> Deoxyadenosine + Phosphate in the cytosol. 5'-nucleotidase (dAMP) (EC 3.1.3.89, 3.1.3.5), encoded by TA03750-t26_1-p1. Rhea 29373, 29374; KEGG R02088; MetaNetX MNXR102036.
- GDP + Reduced thioredoxin -> DGDP + H2O + Oxidized thioredoxin in the cytosol. Ribonucleoside-diphosphate reductase (GDP) (EC 1.17.4.1), encoded by (TA05060-t26_1-p1 and TA06715-t26_1-p1 and TA07275-t26_1-p1) or (TA05060-t26_1-p1 and TA06715-t26_1-p1 and TA14090-t26_1-p1) or (TA05060-t26_1-p1 and TA06715-t26_1-p1) or (TA05060-t26_1-p1 and TA14090-t26_1-p1) or (TA06715-t26_1-p1 and TA14090-t26_1-p1) or TA05060-t26_1-p1 or TA06715-t26_1-p1 or TA14090-t26_1-p1. KEGG R02019; MetaNetX MNXR104062.
- AMP + ATP -> 2 ADP in the cytosol. Adenylate kinase (EC 2.7.4.3), encoded by TA03055-t26_1-p1. Rhea 12976, 12974; KEGG R00127; MetaNetX MNXR95450.
- AMP + ITP -> ADP + IDP in the cytosol. Adentylate kinase (ITP), encoded by TA03055-t26_1-p1. Rhea 29867, 29868; MetaNetX MNXR95453.
- ADPribose + H2O -> AMP + 2 H+ + Alpha-D-Ribose 5-phosphate in the cytosol. ADPribose diphosphatase (EC 3.6.1.13), encoded by TA10150-t26_1-p1. MetaNetX MNXR95480.
- DCMP + H2O -> Deoxycytidine + Phosphate in the cytosol. 5'-nucleotidase (dCMP) (EC 3.1.3.89, 3.1.3.5), encoded by TA03750-t26_1-p1. Rhea 29363, 29366; KEGG R01664; MetaNetX MNXR102033.
- GTP + H2O -> GMP + H+ + Diphosphate in the cytosol. Nucleoside triphosphate pyrophosphorylase (gtp) (EC 3.6.1.8, 3.6.1.9, 3.6.1.-), encoded by TA17785-t26_1-p1. Rhea 29394, 29392; KEGG R00426; MetaNetX MNXR102052.
- H2O + ITP -> H+ + IMP + Diphosphate in the cytosol. Nucleoside triphosphate pyrophosphorylase (itp) (EC 3.6.1.8, 3.6.1.9, 3.6.1.-), encoded by TA17785-t26_1-p1. Rhea 29399, 29401; KEGG R00720; MetaNetX MNXR102056.
- H2O + IMP -> Inosine + Phosphate in the cytosol. 5'-nucleotidase (IMP) (EC 3.1.3.99, 3.1.3.5), encoded by TA03750-t26_1-p1. Rhea 27721, 27719; KEGG R01126; MetaNetX MNXR102030.
- ADP + Reduced thioredoxin -> DADP + H2O + Oxidized thioredoxin in the cytosol. Ribonucleoside-diphosphate reductase (ADP) (EC 1.17.4.1), encoded by (TA05060-t26_1-p1 and TA06715-t26_1-p1 and TA07275-t26_1-p1) or (TA05060-t26_1-p1 and TA06715-t26_1-p1 and TA14090-t26_1-p1) or (TA05060-t26_1-p1 and TA06715-t26_1-p1) or (TA05060-t26_1-p1 and TA14090-t26_1-p1) or (TA06715-t26_1-p1 and TA14090-t26_1-p1) or TA05060-t26_1-p1 or TA06715-t26_1-p1 or TA14090-t26_1-p1. KEGG R02017; MetaNetX MNXR104060.
- Reduced thioredoxin + UDP -> DUDP + H2O + Oxidized thioredoxin in the cytosol. Ribonucleoside-diphosphate reductase (UDP) (EC 1.17.4.1), encoded by (TA05060-t26_1-p1 and TA06715-t26_1-p1 and TA07275-t26_1-p1) or (TA05060-t26_1-p1 and TA06715-t26_1-p1 and TA14090-t26_1-p1) or (TA05060-t26_1-p1 and TA06715-t26_1-p1) or (TA05060-t26_1-p1 and TA14090-t26_1-p1) or (TA06715-t26_1-p1 and TA14090-t26_1-p1) or TA05060-t26_1-p1 or TA06715-t26_1-p1 or TA14090-t26_1-p1. KEGG R02018; MetaNetX MNXR104066.
- H+ + Phosphoenolpyruvate + UDP -> Pyruvate + UTP in the cytosol. Pyruvate kinase(2) (EC 2.7.1.40), encoded by TA11540-t26_1-p1. KEGG R00659; MetaNetX MNXR103372.
- GDP + H+ + Phosphoenolpyruvate -> GTP + Pyruvate in the cytosol. Pyruvate kinase(3) (EC 2.7.1.40), encoded by TA10915-t26_1-p1 or TA11540-t26_1-p1. Rhea 30296, 30298; KEGG R00430; MetaNetX MNXR100460.
- ATP + CDP -> ADP + CTP in the cytosol. Nucleoside-diphosphate kinase (ATP:CDP) (EC 2.7.4.6), encoded by TA03055-t26_1-p1 or TA13095-t26_1-p1. Rhea 25237, 25240; KEGG R00570; MetaNetX MNXR101936.
- CTP + Reduced thioredoxin -> DCTP + H2O + Oxidized thioredoxin in the cytosol. Ribonucleoside triphosphate reductase  CTP (EC 1.17.4.2), encoded by TA07275-t26_1-p1. KEGG R02022; MetaNetX MNXR104076.
- CTP + H2O -> CDP + H+ + Phosphate in the cytosol. Nucleoside-triphosphatase (CTP) (EC 3.6.1.5, 3.6.1.15), encoded by TA17785-t26_1-p1. Rhea 29390, 29387; KEGG R00569; MetaNetX MNXR102045.
- CDP + Reduced thioredoxin -> DCDP + H2O + Oxidized thioredoxin in the cytosol. Ribonucleoside-diphosphate reductase (CDP) (EC 1.17.4.1), encoded by (TA05060-t26_1-p1 and TA06715-t26_1-p1 and TA07275-t26_1-p1) or (TA05060-t26_1-p1 and TA06715-t26_1-p1 and TA14090-t26_1-p1) or (TA05060-t26_1-p1 and TA06715-t26_1-p1) or (TA05060-t26_1-p1 and TA14090-t26_1-p1) or (TA06715-t26_1-p1 and TA14090-t26_1-p1) or TA05060-t26_1-p1 or TA06715-t26_1-p1 or TA14090-t26_1-p1. KEGG R02024; MetaNetX MNXR104064.
- ATP + DCDP -> ADP + DCTP in the cytosol. Nucleoside-diphosphate kinase (ATP:dCDP) (EC 2.7.4.6), encoded by TA03055-t26_1-p1 or TA13095-t26_1-p1. Rhea 27678, 27680; KEGG R02326; MetaNetX MNXR101939.
- CDP + Glutaredoxin (reduced) -> DCDP + Glutaredoxin (oxidized) + H2O in the cytosol. Ribonucleoside-diphosphate reductase (CDP) (glutaredoxin), encoded by TA11820-t26_1-p1. MetaNetX MNXR104065.
- CDP + H+ + Phosphoenolpyruvate -> CTP + Pyruvate in the cytosol. Pyruvate kinase(4) (EC 2.7.1.40), encoded by TA11540-t26_1-p1. KEGG R00572; MetaNetX MNXR103373.

Genes: TA03055-t26_1-p1, TA17785-t26_1-p1, TA20975-t26_1-p1, TA13095-t26_1-p1, TA03750-t26_1-p1, TA13165-t26_1-p1, TA11820-t26_1-p1, TA05060-t26_1-p1, TA06715-t26_1-p1, TA07275-t26_1-p1, TA14090-t26_1-p1, TA11540-t26_1-p1, TA13945-t26_1-p1, TA15475-t26_1-p1, TA12510-t26_1-p1, TA03520-t26_1-p1, TA04275-t26_1-p1, TA08620-t26_1-p1, TA18255-t26_1-p1, TA18745-t26_1-p1, TA02890-t26_1-p1, TA10150-t26_1-p1, TA05075-t26_1-p1, TA08775-t26_1-p1, TA10915-t26_1-p1